workspaceWorkingMsiModel25Aug (franciscozorrilla/Chalmers-iGEM2018): Sphingolipid metabolism
Organism: an organism or community that the file does not name
75 reactions.

- m02678c + m02896c → m00769c + m01596c + m01597c. HMR_0738 (EC 2.3.1.50), no gene assigned.
- m00769c + m02039c + m02555c → m02554c + m02927c. HMR_0741 (EC 1.1.1.102), no gene assigned.
- m01371c + m02927c → m01285c + m02928c. HMR_0744 (EC 2.7.1.91), no gene assigned.
- m02040c + m02928c → m02751c + m02927c. HMR_0746 (EC 3.1.3.-, 3.1.3.4), no gene assigned.
- m01275c + m02927c → m01597c + m01699c. Sphingosine N-Acyltransferase (EC 2.3.1.24), no gene assigned.
- m01430c + m01597c → m01275c + m02929c. Sphingosine N-Acyltransferase (EC 2.3.1.24), no gene assigned.
- m01371c + m02929c → m01285c + m02930c. HMR_0773 (EC 2.7.1.91), no gene assigned.
- m02040c + m02930c → m02751c + m02929c. HMR_0775 (EC 3.1.3.-, 3.1.3.4), no gene assigned.
- m02930c → m01798c + m02116c. HMR_0779 (EC 4.1.2.27), no gene assigned.
- m01798c + m02113c → m02928c. HMR_0748 (EC 4.1.2.27), no gene assigned.
- m02039c + m02116c + m02555c → m02113c + m02554c. HMR_0781 (EC 1.3.1.27), no gene assigned.
- m02040c + m02930c → m01798c + m02674c. HMR_8238 (EC 4.1.2.27), no gene assigned.
- m01699c + m02039c + m02555c + m02630c → m02040c + m02554c + m02748c. HMR_0715 (EC 1.14.-.-), no gene assigned.
- m02040c + m02748c → m01812c + m02749c. HMR_0716 (EC 3.5.1.23), no gene assigned.
- m01699c + m02040c ⇌ m01812c + m02927c. Ceramidase (EC 3.5.1.23), no gene assigned.
- m01972c + m02040c → m01430c + m01965c. HMR_0762 (EC 3.2.1.45), no gene assigned.
- m01430c + m02684c → m00240c + m02908c. HMR_0735 (EC 2.7.8.27), no gene assigned.
- m02040c + m02908c → m01430c + m02738c. Sphingomyelin Phosphodiesterase (EC 3.1.4.12), no gene assigned.
- m01371c + m01430c → m01285c + m01431c. HMR_0760 (EC 2.7.1.138), no gene assigned.
- m01431c + m02040c → m01430c + m02751c. Phosphatidate Phosphatase (EC 3.1.3.4), no gene assigned.
- m01430c + m03108c → m01972c + m03106c. Ceramide Glucosyltransferase (EC 2.4.1.80), no gene assigned.
- m01972c + m03107c → m02328c + m03106c. HMR 0765 (EC 2.4.1.-), no gene assigned.
- m02040c + m02328c → m01910c + m01972c. HMR_0766 (EC 3.2.1.23), no gene assigned.
- m02328c + m03107c → m01960c + m03106c. HMR_8148 (EC 2.4.1.228), no gene assigned.
- m01960c + m03110c → m01959c + m03106c. HMR_8149 (EC 2.4.1.79), no gene assigned.
- m01959c + m03107c → m01912c + m02039c + m03106c. HMR_8150 (EC 2.4.1.-), no gene assigned.
- m01912c + m03111c → m01956g + m02039c + m03106c. HMR_8151 (EC 2.4.1.-), no gene assigned.
- m01956g + m03107c → m01919g + m03106c. HMR_8152 (EC 2.4.1.-), no gene assigned.
- m01324c + m03106c → m01959c + m03110c. HMR_8201 (EC 3.2.1.49), no gene assigned.
- m01959c + m02525c → m01391g + m02040c. HMR_8194 (EC 2.4.1.-), no gene assigned.
- m02040c + m02947c → m01679c + m02946c. HMR_8209, no gene assigned.
- m01679c + m02682c → m02681c + m02947c. HMR_8206 (EC 2.8.2.11), no gene assigned.
- m01679c + m02040c → m01430c + m01910c. HMR_8210 (EC 3.2.1.46), no gene assigned.
- m01430c + m02040c → m01813c + m02929c. HMR_8211 (EC 3.5.1.23), no gene assigned.
- m01694c + m02040c → m01679c + m01910c. HMR_8217 (EC 3.2.1.22), no gene assigned.
- m02040c + m02908c → m01813c + m02931c. HMR_8245, no gene assigned.
- m02040c + m02931c → m02738c + m02929c. HMR_8246 (EC 3.1.4.12), no gene assigned.
- m01959c + m03110c → m01324c + m03106c. HMR_8198 (EC 2.4.1.88), no gene assigned.
- m02328c + m03110c → m01905c + m03106c. HMR_8165 (EC 2.4.1.92), no gene assigned.
- m01905c + m03107c → m01904c + m03106c. HMR_8166 (EC 2.4.1.62), no gene assigned.
- m01592c + m01904c → m01590c + m02010c. HMR_8167 (EC 2.4.99.4), no gene assigned.
- m01592c + m02010c → m01590c + m01942g. HMR_8168 (EC 2.4.99.7), no gene assigned.
- m01592c + m01942g → m01590c + m02029g. HMR_8169 (EC 2.4.99.-), no gene assigned.
- m01592c + m02029g → m01590c + m02024c. HMR_8170 (EC 2.4.99.-), no gene assigned.
- m01592c + m01905c → m01590c + m02014g. HMR_8172 (EC 2.4.99.-), no gene assigned.
- m02014g + m03107c → m02009g + m03106c. HMR_8173 (EC 2.4.1.-), no gene assigned.
- m01592c + m02009g → m01590c + m01944g. HMR_8174 (EC 2.4.99.-), no gene assigned.
- m02015c + m03110c → m02011c + m03106c. HMR_8190 (EC 2.4.1.92), no gene assigned.
- m02011c + m03107c → m02008c + m03106c. HMR_8185 (EC 2.4.1.62), no gene assigned.
- m01592c + m02008c → m01590c + m01941c. HMR_8188 (EC 2.4.99.4), no gene assigned.
- m01592c + m01941c → m01590c + m02029g. HMR_8175 (EC 2.4.99.-), no gene assigned.
- m01947c + m03110c → m01946c + m03106c. HMR_8191 (EC 2.4.1.92), no gene assigned.
- m01946c + m03107c → m01943c + m03106c. HMR_8186 (EC 2.4.1.62), no gene assigned.
- m01592c + m01943c → m01590c + m02030c. HMR_8189 (EC 2.4.99.4), no gene assigned.
- m01592c + m02030c → m01590c + m02024c. HMR_8178 (EC 2.4.99.-), no gene assigned.
- m02033c + m03110c → m02032c + m03106c. HMR_8192 (EC 2.4.1.92), no gene assigned.
- m02032c + m03107c → m02031c + m03106c. HMR_8187 (EC 2.4.1.62), no gene assigned.
- m01592c + m02031c → m01590c + m02025g. HMR_8176 (EC 2.4.99.-), no gene assigned.
- m01592c + m02025g → m01590c + m02018g. HMR_8177 (EC 2.4.99.-), no gene assigned.
- m01699c + m02039c + m02555c + m02630c → m01430c + 2 m02040c + m02554c. HMR_0754 (EC 1.14.-.-), no gene assigned.
- m01592c + m01912c → m01590c + m02905g. HMR_8155 (EC 2.4.99.4), no gene assigned.
- m01592c + m02905g → m01590c + m02902g. HMR_8156 (EC 2.4.99.-), no gene assigned.
- m01592c + m02905g → m01590c + m02903g. HMR_8159 (EC 2.4.99.-), no gene assigned.
- m01592c + m02905g → m01590c + m01711g. HMR_8162 (EC 2.4.99.8), no gene assigned.
- m01912c + m01950c → m01861g + m01948c. HMR_8221 (EC 2.4.1.69), no gene assigned.
- m01960c + m03107c → m01920g + m03106c. HMR_8249 (EC 2.4.1.-), no gene assigned.
- m01920g + m03107c → m01918g + m03106c. HMR_8250 (EC 2.4.1.-), no gene assigned.
- m01918g + m03107c → m01917g + m03106c. HMR_8251 (EC 2.4.1.-), no gene assigned.
- m01592c + m02328c → m01590c + m02015c. HMR_8184 (EC 2.4.99.9), no gene assigned.
- m01592c + m02015c → m01590c + m01947c. HMR_8179 (EC 2.4.99.8), no gene assigned.
- m01592c + m01947c → m01590c + m02033c. HMR_8180 (EC 2.4.99.-, 2.4.99.8), no gene assigned.
- m01261c + m02033c → m01245c + m01597c. HMR_8227, no gene assigned.
- m01261c + m01947c → m01244c + m01597c. HMR_8224, no gene assigned.
- m01699c + m01802c → m01430c + m01803c. HMR_8220 (EC 1.14.-.-), no gene assigned.
- m01694c + m02682c → m01695g + m02681c. HMR_8212 (EC 2.8.2.11), no gene assigned.